Lactobacillus saerimneri 30a (Tjmoutinho/Lactobacillus): Retinol metabolism
Organism: Ligilactobacillus saerimneri 30a
4 reactions and 3 genes.
The model file names no subsystems; reactions are grouped by the subsystem or pathway that their identifiers have in BiGG, VMH, KEGG or MetaCyc, so a group may be only a fragment of its pathway.

reaction | equation | compartment | EC | gene rule | PMID
rxn01701_c: Palmitoyl-CoA:retinol O-acyltransferase | Palmitoyl-CoA + Retinol <-> CoA + Retinol palmitate | cytosol | 2.3.1.76 | 1227363_._6_._peg_._26 | -
rxn06160_c: Acyl-CoA:retinol O-acyltransferase | Retinol + Acyl-CoA <-> CoA + H+ + Retinyl ester | cytosol | 2.3.1.76 | 1227363_._6_._peg_._26 | -
rxn01530_c: Retinol:NAD+ oxidoreductase | NAD + Retinol <-> NADH + H+ + Retinal | cytosol | 1.1.1.1, 1.1.1.105 | 1227363_._6_._peg_._211 or 1227363_._6_._peg_._503 | -
rxn11892_c: Palmitoyl-CoA:retinol O-acyltransferase | Palmitoyl-CoA + 11-cis-Retinol <-> CoA + 11-cis-Retinyl palmitate | cytosol | 2.3.1.76 | 1227363_._6_._peg_._26 | -